One subsystem of filtered-Reactions.tbl (DriesClose/Validation-PaRMMoSaHN), a genome-scale metabolic model of an organism or community that the file does not name: 3 reactions and 3 genes.

1. N-[(R)-4'-Phosphopantothenoyl]-L-cysteine carboxy-lyase, EC 4.1.1.36
   H+ + (R)-4'-Phosphopantothenoyl-L-cysteine → CO2 + Phosphopantetheine  (cytosol)
   Genes: KDHFCO_02895

2. ATP:pantetheine-4'-phosphate adenylyltransferase, EC 2.7.7.3
   ATP + Phosphopantetheine ⇌ PPi + Dephospho-CoA  (cytosol)
   Genes: KDHFCO_12700

3. ATP:dephospho-CoA 3'-phosphotransferase, EC 2.7.1.24
   ATP + Dephospho-CoA → H+ + ADP + CoA  (cytosol)
   Genes: KDHFCO_03350

Subsystem: coenzyme A biosynthesis II (eukaryotic)